# Carbon metabolism - Ralstonia pseudosolanacearum GMI1000
KEGG pathway rso01200
Organism: Ralstonia pseudosolanacearum GMI1000 (Prokaryotes > Bacteria > Betaproteobacteria > Ralstonia)
Genes are placed on KEGG's reference pathway by orthology. The organism may not use every step.
Class: Pathway map

[Citrate cycle (TCA cycle, Krebs cycle) (module M00009, complete in this genome)]
Step 1: Acetyl-CoA + Oxaloacetate <=> Citrate. Citrate + CoA <=> Acetyl-CoA + H2O + Oxaloacetate (R00351, EC 2.3.3.1, 2.3.3.5). Catalysed by citrate synthase: gltA (RSc1991); 2-methylcitrate synthase: prpC (RSp0121).
Step 2: Citrate => Isocitrate. Citrate <=> cis-Aconitate + H2O (R01325, EC 4.2.1.3). Catalysed by aconitate hydratase: acnA1 (RSc2003), acnA3 (RSp0330); aconitate hydratase 2 / 2-methylisocitrate dehydratase: acnB (RSp0332). Then: Isocitrate <=> cis-Aconitate + H2O (R01900, EC 4.2.1.3). Catalysed by aconitate hydratase: acnA1, acnA3; aconitate hydratase 2 / 2-methylisocitrate dehydratase: acnB. Alternatively: Citrate <=> Isocitrate (R01324, EC 4.2.1.3). Catalysed by aconitate hydratase: acnA1, acnA3; aconitate hydratase 2 / 2-methylisocitrate dehydratase: acnB.
Step 3: Isocitrate => 2-Oxoglutarate. Isocitrate + NADP+ <=> Oxalosuccinate + NADPH + H+ (R01899, EC 1.1.1.42). Catalysed by isocitrate dehydrogenase: icd (RSc2490). Then: Oxalosuccinate <=> 2-Oxoglutarate + CO2 (R00268, EC 1.1.1.42). Catalysed by isocitrate dehydrogenase: icd. Alternatively: Isocitrate + NADP+ <=> 2-Oxoglutarate + CO2 + NADPH + H+ (R00267, EC 1.1.1.42). Catalysed by isocitrate dehydrogenase: icd.
Step 4: 2-Oxoglutarate + Enzyme N6-(lipoyl)lysine => [Dihydrolipoyllysine-residue succinyltransferase] S-succinyldihydrolipoyllysine. 2-Oxoglutarate + Thiamin diphosphate <=> 3-Carboxy-1-hydroxypropyl-ThPP + CO2 (R00621, EC 1.2.4.2). Catalysed by 2-oxoglutarate dehydrogenase E1 component: odhA (RSc1269), sucA (RSp1364). Then: 3-Carboxy-1-hydroxypropyl-ThPP + Enzyme N6-(lipoyl)lysine <=> [Dihydrolipoyllysine-residue succinyltransferase] S-succinyldihydrolipoyllysine + Thiamin diphosphate (R03316, EC 1.2.4.2). Catalysed by 2-oxoglutarate dehydrogenase E1 component: odhA, sucA. Alternatively: 2-Oxoglutarate + Enzyme N6-(lipoyl)lysine <=> [Dihydrolipoyllysine-residue succinyltransferase] S-succinyldihydrolipoyllysine + CO2 (R01700, EC 1.2.4.2). Catalysed by 2-oxoglutarate dehydrogenase E1 component: odhA, sucA.
Step 5: [Dihydrolipoyllysine-residue succinyltransferase] S-succinyldihydrolipoyllysine => Succinyl-CoA + Enzyme N6-(dihydrolipoyl)lysine. Succinyl-CoA + Enzyme N6-(dihydrolipoyl)lysine <=> CoA + [Dihydrolipoyllysine-residue succinyltransferase] S-succinyldihydrolipoyllysine (R02570, EC 2.3.1.61). Catalysed by 2-oxoglutarate dehydrogenase E2 component (dihydrolipoamide succinyltransferase): sucB (RSc1270).
Step 6: Enzyme N6-(dihydrolipoyl)lysine => Enzyme N6-(lipoyl)lysine. Enzyme N6-(dihydrolipoyl)lysine + NAD+ <=> Enzyme N6-(lipoyl)lysine + NADH + H+ (R07618, EC 1.8.1.4). Catalysed by dihydrolipoyl dehydrogenase: RSc1271, lpdA (RSc1603).
Step 7: Succinyl-CoA <=> Succinate. ATP + Succinate + CoA <=> ADP + Orthophosphate + Succinyl-CoA (R00405, EC 6.2.1.5). Catalysed by succinyl-CoA synthetase alpha subunit: sucD (RSc0555); succinyl-CoA synthetase beta subunit: sucC (RSc0554).
Step 8: Succinate <=> Fumarate. Quinone + Succinate <=> Hydroquinone + Fumarate (R02164, EC 1.3.5.1). Catalysed by succinate dehydrogenase flavoprotein subunit: sdhA (RSc1994); succinate dehydrogenase iron-sulfur subunit: sdhB (RSc1993); succinate dehydrogenase cytochrome b subunit: sdhC (RSc1996); succinate dehydrogenase membrane anchor subunit: sdhD (RSc1995).
Step 9: Fumarate <=> (S)-Malate. (S)-Malate <=> Fumarate + H2O (R01082, EC 4.2.1.2). Catalysed by fumarate hydratase, class I: fumA (RSc1955); fumarate hydratase, class II: fumC (RSp1279).
Step 10: (S)-Malate => Oxaloacetate. (S)-Malate + NAD+ <=> Oxaloacetate + NADH + H+ (R00342, EC 1.1.1.37). Catalysed by malate dehydrogenase: mdh (RSc1998). Alternatively: (S)-Malate + Quinone <=> Oxaloacetate + Hydroquinone (R00361, EC 1.1.5.4). Catalysed by malate dehydrogenase (quinone): mqo (RSp0814).

[Methylcitrate cycle (module M00982, complete in this genome)]
Step 1: Oxaloacetate + Propanoyl-CoA <=> 2-Methylcitrate. 2-Methylcitrate + CoA <=> Propanoyl-CoA + Oxaloacetate + H2O (R00931, EC 2.3.3.5). Catalysed by 2-methylcitrate synthase: prpC.
Step 2: 2-Methylcitrate => 2-Methyl-trans-aconitate. 2-Methylcitrate <=> 2-Methyl-trans-aconitate + H2O (R11263, EC 4.2.1.117). Catalysed by 2-methylcitrate dehydratase (2-methyl-trans-aconitate forming): acnA2 (RSp0120).
Step 3: 2-Methyl-trans-aconitate <=> (Z)-But-2-ene-1,2,3-tricarboxylate (R11264, EC 5.3.3.-). Catalysed by 2-methylaconitate isomerase: RSp0119.
- Alternative to steps 2-3: 2-Methylcitrate => (Z)-But-2-ene-1,2,3-tricarboxylate. 2-Methylcitrate <=> (Z)-But-2-ene-1,2,3-tricarboxylate + H2O (R04424, EC 4.2.1.79). Catalysed by 2-methylcitrate dehydratase: prpD (RSc2002).
Step 4: (Z)-But-2-ene-1,2,3-tricarboxylate <=> (2S,3R)-3-Hydroxybutane-1,2,3-tricarboxylate. (2S,3R)-3-Hydroxybutane-1,2,3-tricarboxylate <=> (Z)-But-2-ene-1,2,3-tricarboxylate + H2O (R04425, EC 4.2.1.99). Catalysed by aconitate hydratase 2 / 2-methylisocitrate dehydratase: acnB; aconitate hydratase A / 2-methylisocitrate dehydratase: acnA1, acnA3.
Step 5: (2S,3R)-3-Hydroxybutane-1,2,3-tricarboxylate <=> Succinate. (2S,3R)-3-Hydroxybutane-1,2,3-tricarboxylate <=> Pyruvate + Succinate (R00409, EC 4.1.3.30). Catalysed by isocitrate/methylisocitrate lyase: aceA (RSc1358); methylisocitrate lyase: prpB1 (RSc2000), prpB2 (RSp0122).
Step 6: Succinate <=> Fumarate. Reaction R02164 (sdhA, sdhB, sdhC, sdhD), as in step 8 of module M00009.
Step 7: Fumarate <=> (S)-Malate. Reaction R01082 (fumA, fumC), as in step 9 of module M00009.
Step 8: (S)-Malate => Oxaloacetate. Reaction R00342 (mdh), as in step 10 of module M00009. Alternatively: Reaction R00361 (mqo), as in step 10 of module M00009.

[Glycolysis, core module involving three-carbon compounds (module M00002, complete in this genome)]
Step 1: Glycerone phosphate <=> D-Glyceraldehyde 3-phosphate. D-Glyceraldehyde 3-phosphate <=> Glycerone phosphate (R01015, EC 5.3.1.1). Catalysed by triosephosphate isomerase (TIM): tpiA (RSc2064).
Step 2: D-Glyceraldehyde 3-phosphate <=> 3-Phospho-D-glyceroyl phosphate. D-Glyceraldehyde 3-phosphate + Orthophosphate + NAD+ <=> 3-Phospho-D-glyceroyl phosphate + NADH + H+ (R01061, EC 1.2.1.12). Catalysed by glyceraldehyde 3-phosphate dehydrogenase (phosphorylating): gapA (RSc2749).
Step 3: 3-Phospho-D-glyceroyl phosphate <=> 3-Phospho-D-glycerate. ATP + 3-Phospho-D-glycerate <=> ADP + 3-Phospho-D-glyceroyl phosphate (R01512, EC 2.7.2.3). Catalysed by phosphoglycerate kinase: pgk (RSc0571).
Step 4: 3-Phospho-D-glycerate <=> 2-Phospho-D-glycerate. 2-Phospho-D-glycerate <=> 3-Phospho-D-glycerate (R01518, EC 5.4.2.11). Catalysed by 2,3-bisphosphoglycerate-dependent phosphoglycerate mutase: gpmA (RSc0353); 2,3-bisphosphoglycerate-dependent phosphoglycerate mutase: gpmB (RSc0499).
Step 5: 2-Phospho-D-glycerate <=> Phosphoenolpyruvate. 2-Phospho-D-glycerate <=> Phosphoenolpyruvate + H2O (R00658, EC 4.2.1.11). Catalysed by enolase 1/2/3: eno (RSc1129).
Step 6: Phosphoenolpyruvate => Pyruvate. ATP + Pyruvate <=> ADP + Phosphoenolpyruvate (R00200, EC 2.7.1.40). Catalysed by pyruvate kinase: pykA1 (RSc0572), pykA2 (RSp1448).

[Pentose phosphate pathway, non-oxidative phase, fructose-6P => ribose-5P (module M00007, complete in this genome)]
Step 1: D-Fructose 6-phosphate + D-Glyceraldehyde 3-phosphate <=> D-Erythrose 4-phosphate + D-Xylulose 5-phosphate (R01067, EC 2.2.1.1). Catalysed by transketolase: tktA (RSc2750).
Step 2: D-Erythrose 4-phosphate + D-Fructose 6-phosphate <=> Sedoheptulose 7-phosphate + D-Glyceraldehyde 3-phosphate. Sedoheptulose 7-phosphate + D-Glyceraldehyde 3-phosphate <=> D-Erythrose 4-phosphate + D-Fructose 6-phosphate (R08575, EC 2.2.1.2). Catalysed by transaldolase: tal (RSc1231).
Step 3: Sedoheptulose 7-phosphate + D-Glyceraldehyde 3-phosphate <=> D-Ribose 5-phosphate + D-Xylulose 5-phosphate (R01641, EC 2.2.1.1). Catalysed by transketolase: tktA.
Step 4: D-Xylulose 5-phosphate <=> D-Ribulose 5-phosphate. D-Ribulose 5-phosphate <=> D-Xylulose 5-phosphate (R01529, EC 5.1.3.1). Catalysed by ribulose-phosphate 3-epimerase: rpe (RSc2879).
Step 5: D-Ribulose 5-phosphate <=> D-Ribose 5-phosphate. D-Ribose 5-phosphate <=> D-Ribulose 5-phosphate (R01056, EC 5.3.1.6). Catalysed by ribose 5-phosphate isomerase A: rpiA (RSc1232).

[Glyoxylate cycle (module M00012, complete in this genome)]
Step 1: Acetyl-CoA + Oxaloacetate <=> Citrate. Reaction R00351 (gltA, prpC), as in step 1 of module M00009.
Step 2: Citrate => cis-Aconitate. Reaction R01325 (acnA1, acnA3, acnB), as in step 2 of module M00009.
Step 3: cis-Aconitate => Isocitrate. Reaction R01900 (acnA1, acnA3, acnB), as in step 2 of module M00009.
Step 4: Isocitrate => Glyoxylate. Isocitrate <=> Succinate + Glyoxylate (R00479, EC 4.1.3.1). Catalysed by isocitrate/methylisocitrate lyase: aceA.
Step 5: Acetyl-CoA + Glyoxylate <=> (S)-Malate. (S)-Malate + CoA <=> Acetyl-CoA + H2O + Glyoxylate (R00472, EC 2.3.3.9). Catalysed by malate synthase: aceB (RSc1363).
Step 6: (S)-Malate <=> Oxaloacetate. Reaction R00342 (mdh), as in step 10 of module M00009.

[Entner-Doudoroff pathway, glucose-6P => glyceraldehyde-3P + pyruvate (module M00008, complete in this genome)]
Step 1: beta-D-Glucose 6-phosphate => D-Glucono-1,5-lactone 6-phosphate. beta-D-Glucose 6-phosphate + NADP+ <=> D-Glucono-1,5-lactone 6-phosphate + NADPH + H+ (R02736, EC 1.1.1.363, 1.1.1.49). Catalysed by glucose-6-phosphate 1-dehydrogenase: zwf (RSp1559).
Step 2: D-Glucono-1,5-lactone 6-phosphate => 6-Phospho-D-gluconate. D-Glucono-1,5-lactone 6-phosphate + H2O <=> 6-Phospho-D-gluconate (R02035, EC 3.1.1.31). Catalysed by 6-phosphogluconolactonase: pgl (RSp1558); 6-phosphogluconolactonase: RSc0049, RSp0183.
Step 3: 6-Phospho-D-gluconate => 2-Dehydro-3-deoxy-6-phospho-D-gluconate. 6-Phospho-D-gluconate <=> 2-Dehydro-3-deoxy-6-phospho-D-gluconate + H2O (R02036, EC 4.2.1.12). Catalysed by phosphogluconate dehydratase: edd (RSp1560).
Step 4: 2-Dehydro-3-deoxy-6-phospho-D-gluconate <=> D-Glyceraldehyde 3-phosphate + Pyruvate (R05605, EC 4.1.2.14). Catalysed by 2-dehydro-3-deoxyphosphogluconate aldolase / (4S)-4-hydroxy-2-oxoglutarate aldolase: eda (RSp1190).

[Glycine cleavage system (module M00621, complete in this genome)]
Step 1: Glycine + Lipoylprotein <=> [Protein]-S8-aminomethyldihydrolipoyllysine + CO2 (R03425, EC 1.4.4.2). Catalysed by glycine cleavage system P protein (glycine dehydrogenase): gcvP (RSc3295).
Step 2: [Protein]-S8-aminomethyldihydrolipoyllysine + Tetrahydrofolate <=> Dihydrolipoylprotein + 5,10-Methylenetetrahydrofolate + Ammonia (R04125, EC 2.1.2.10). Catalysed by glycine cleavage system T protein (aminomethyltransferase): gcvT (RSc3293).
Step 3: Dihydrolipoylprotein => Lipoylprotein. Dihydrolipoylprotein + NAD+ <=> Lipoylprotein + NADH + H+ (R03815, EC 1.8.1.4). Catalysed by dihydrolipoyl dehydrogenase: RSc1271, lpdA.
Step 4: From the substrate of step 2: Glycine + Tetrahydrofolate => Ammonia + 5,10-Methylenetetrahydrofolate. Glycine + Tetrahydrofolate + NAD+ <=> 5,10-Methylenetetrahydrofolate + Ammonia + CO2 + NADH + H+ (R01221, EC 1.4.1.27). Catalysed by glycine cleavage system P protein (glycine dehydrogenase): gcvP; dihydrolipoyl dehydrogenase: RSc1271, lpdA; glycine cleavage system T protein (aminomethyltransferase): gcvT; glycine cleavage system H protein: gcvH (RSc3294).

[Serine biosynthesis, glycerate-3P => serine (module M00020, complete in this genome)]
Step 1: 3-Phospho-D-glycerate => 3-Phosphonooxypyruvate. 3-Phospho-D-glycerate + NAD+ <=> 3-Phosphonooxypyruvate + NADH + H+ (R01513, EC 1.1.1.95). Catalysed by D-3-phosphoglycerate dehydrogenase / 2-oxoglutarate reductase: serA (RSc0016).
Step 2: 3-Phosphonooxypyruvate => O-Phospho-L-serine. O-Phospho-L-serine + 2-Oxoglutarate <=> 3-Phosphonooxypyruvate + L-Glutamate (R04173, EC 2.6.1.52). Catalysed by phosphoserine aminotransferase: serC (RSc0903).
Step 3: O-Phospho-L-serine => L-Serine. O-Phospho-L-serine + H2O <=> L-Serine + Orthophosphate (R00582, EC 3.1.3.3). Catalysed by phosphoserine phosphatase: serB (RSc1640).

[Cysteine biosynthesis, serine => cysteine (module M00021, complete in this genome)]
Step 1: L-Serine => O-Acetyl-L-serine. L-Serine + Acetyl-CoA <=> O-Acetyl-L-serine + CoA (R00586, EC 2.3.1.30). Catalysed by serine O-acetyltransferase: cysE2 (RSc1162), cysE1 (RSp1439).
Step 2: O-Acetyl-L-serine + Hydrogen sulfide => L-Cysteine. O-Acetyl-L-serine + Hydrogen sulfide <=> L-Cysteine + Acetate (R00897, EC 2.5.1.47). Catalysed by cysteine synthase: cysK1 (RSp0276).

[Reductive pentose phosphate cycle (Calvin cycle) (module M00165, partly present)]
Step 1: CO2 + D-Ribulose 1,5-bisphosphate => 3-Phospho-D-glycerate. Reaction R00024. No gene is listed for this step.
Step 2: 3-Phospho-D-glycerate <=> 3-Phospho-D-glyceroyl phosphate. Reaction R01512 (pgk), as in step 3 of module M00002.
Step 3: 3-Phospho-D-glyceroyl phosphate <=> D-Glyceraldehyde 3-phosphate. Reaction R01061 (gapA), as in step 2 of module M00002.
Step 4: D-Glyceraldehyde 3-phosphate <=> Glycerone phosphate. Reaction R01015 (tpiA), as in step 1 of module M00002.
Step 5: D-Glyceraldehyde 3-phosphate + Glycerone phosphate <=> D-Fructose 1,6-bisphosphate. D-Fructose 1,6-bisphosphate <=> Glycerone phosphate + D-Glyceraldehyde 3-phosphate (R01068, EC 4.1.2.13). Catalysed by fructose-bisphosphate aldolase, class II: fbaA (RSc0573).
Step 6: D-Fructose 1,6-bisphosphate => D-Fructose 6-phosphate. D-Fructose 1,6-bisphosphate + H2O <=> D-Fructose 6-phosphate + Orthophosphate (R00762, EC 3.1.3.11). Catalysed by fructose-1,6-bisphosphatase I: fbp (RSc2126).
Step 7: D-Fructose 6-phosphate + D-Glyceraldehyde 3-phosphate <=> D-Erythrose 4-phosphate + D-Xylulose 5-phosphate. Reaction R01067 (tktA), as in step 1 of module M00007.
Step 8: D-Erythrose 4-phosphate + Glycerone phosphate => Sedoheptulose 1,7-bisphosphate. Sedoheptulose 1,7-bisphosphate <=> Glycerone phosphate + D-Erythrose 4-phosphate (R01829, EC 4.1.2.13). Catalysed by fructose-bisphosphate aldolase, class II: fbaA.
Step 9: From the product of step 7: D-Erythrose 4-phosphate + D-Fructose 6-phosphate <=> Sedoheptulose 7-phosphate + D-Glyceraldehyde 3-phosphate. Reaction R08575 (tal), as in step 2 of module M00007.
Step 10: From the product of step 8: Sedoheptulose 1,7-bisphosphate => Sedoheptulose 7-phosphate. Reaction R01845. No gene is listed for this step.
Step 11: Sedoheptulose 7-phosphate + D-Glyceraldehyde 3-phosphate <=> D-Ribose 5-phosphate + D-Xylulose 5-phosphate. Reaction R01641 (tktA), as in step 3 of module M00007.
Step 12: D-Ribose 5-phosphate <=> D-Ribulose 5-phosphate. Reaction R01056 (rpiA), as in step 5 of module M00007.
Step 13: From the product of step 11: D-Xylulose 5-phosphate <=> D-Ribulose 5-phosphate. Reaction R01529 (rpe), as in step 4 of module M00007.
Step 14: D-Ribulose 5-phosphate => D-Ribulose 1,5-bisphosphate. Reaction R01523. No gene is listed for this step.

[Pentose phosphate pathway (Pentose phosphate cycle) (module M00004, partly present)]
Step 1: beta-D-Glucose 6-phosphate => D-Glucono-1,5-lactone 6-phosphate. Reaction R02736 (zwf), as in step 1 of module M00008. Alternatively: beta-D-Glucose 6-phosphate + NAD+ <=> D-Glucono-1,5-lactone 6-phosphate + NADH + H+ (R10907, EC 1.1.1.363). Catalysed by glucose-6-phosphate 1-dehydrogenase: zwf.
Step 2: D-Glucono-1,5-lactone 6-phosphate => 6-Phospho-D-gluconate. Reaction R02035 (pgl, RSc0049, RSp0183), as in step 2 of module M00008.
Step 3: 6-Phospho-D-gluconate => D-Ribulose 5-phosphate. Reaction R01528 or R10221. No gene is listed for this step.
Step 4: D-Ribulose 5-phosphate <=> D-Xylulose 5-phosphate. Reaction R01529 (rpe), as in step 4 of module M00007.
Step 5: From the product of step 3: D-Ribulose 5-phosphate <=> D-Ribose 5-phosphate. Reaction R01056 (rpiA), as in step 5 of module M00007.
Step 6: D-Ribose 5-phosphate + D-Xylulose 5-phosphate <=> Sedoheptulose 7-phosphate + D-Glyceraldehyde 3-phosphate. Reaction R01641 (tktA), as in step 3 of module M00007.
Step 7: Sedoheptulose 7-phosphate + D-Glyceraldehyde 3-phosphate <=> D-Erythrose 4-phosphate + D-Fructose 6-phosphate. Reaction R08575 (tal), as in step 2 of module M00007.
Step 8: D-Erythrose 4-phosphate + D-Xylulose 5-phosphate <=> D-Fructose 6-phosphate + D-Glyceraldehyde 3-phosphate. Reaction R01067 (tktA), as in step 1 of module M00007.
Step 9: D-Fructose 6-phosphate <=> alpha-D-Glucose 6-phosphate. alpha-D-Glucose 6-phosphate <=> D-Fructose 6-phosphate (R13199, EC 5.3.1.9). Catalysed by glucose-6-phosphate isomerase: pgi (RSc1719).
Step 10: alpha-D-Glucose 6-phosphate <=> beta-D-Glucose 6-phosphate (R02739, EC 5.3.1.9). Catalysed by glucose-6-phosphate isomerase: pgi.

[Formaldehyde assimilation, serine pathway (module M00346, partly present)]
Step 1: Glycine => L-Serine. 5,10-Methylenetetrahydrofolate + Glycine + H2O <=> Tetrahydrofolate + L-Serine (R00945, EC 2.1.2.1). Catalysed by glycine hydroxymethyltransferase: glyA1 (RSc0729), glyA2 (RSp0055).
Step 2: L-Serine => Hydroxypyruvate. Reaction R00588. No gene is listed for this step.
Step 3: Hydroxypyruvate => D-Glycerate. Reaction R01388. No gene is listed for this step.
Step 4: D-Glycerate => 2-Phospho-D-glycerate. D-Glycerate + ATP <=> 2-Phospho-D-glycerate + ADP (R08572, EC 2.7.1.165). Catalysed by glycerate 2-kinase: ttuD2 (RSc0486), ttuD1 (RSp1449).
Step 5: 2-Phospho-D-glycerate <=> Phosphoenolpyruvate. Reaction R00658 (eno), as in step 5 of module M00002.
Step 6: Phosphoenolpyruvate => Oxaloacetate. Orthophosphate + Oxaloacetate <=> H2O + Phosphoenolpyruvate + CO2 (R00345, EC 4.1.1.31). Catalysed by phosphoenolpyruvate carboxylase: ppc (RSc2358).
Step 7: Oxaloacetate <=> (S)-Malate. Reaction R00342 (mdh), as in step 10 of module M00009.
Step 8: (S)-Malate => L-Malyl-CoA. Reaction R01256. No gene is listed for this step.
Step 9: L-Malyl-CoA <=> Glyoxylate. Reaction R00473. No gene is listed for this step.
Step 10: Glyoxylate => Glycine. Reaction R00588. No gene is listed for this step.

[Further reactions]
- Acetyl-CoA => Malonyl-CoA. ATP + Acetyl-CoA + HCO3- <=> ADP + Orthophosphate + Malonyl-CoA (R00742, EC 6.4.1.2). Catalysed by acetyl-CoA carboxylase, biotin carboxylase subunit: accC1 (RSc2787), accC2 (RSp0940); acetyl-CoA carboxylase carboxyl transferase subunit alpha: accA (RSc1169); acetyl-CoA carboxylase carboxyl transferase subunit beta: accD (RSc1980); acetyl-CoA carboxylase biotin carboxyl carrier protein: accB1 (RSc2786), RSp0937, accB2 (RSp0941).
- (S)-3-Hydroxybutanoyl-CoA <=> Acetoacetyl-CoA. (S)-3-Hydroxybutanoyl-CoA + NAD+ <=> Acetoacetyl-CoA + NADH + H+ (R01975, EC 1.1.1.35). Catalysed by 3-hydroxyacyl-CoA dehydrogenase: RSc0474, RSc1759.
- Acetoacetyl-CoA <=> Acetyl-CoA. 2 Acetyl-CoA <=> CoA + Acetoacetyl-CoA (R00238, EC 2.3.1.9). Catalysed by acetyl-CoA C-acetyltransferase: RSc0276, phbA (RSc1632), bktB (RSc1637), RSc1761.
- Pyruvate => Phosphoenolpyruvate. ATP + Pyruvate + H2O <=> AMP + Phosphoenolpyruvate + Orthophosphate (R00199, EC 2.7.9.2). Catalysed by pyruvate, water dikinase: ppsA (RSc1421).
- Acetoacetyl-CoA <=> (R)-3-Hydroxybutanoyl-CoA. (R)-3-Hydroxybutanoyl-CoA + NADP+ <=> Acetoacetyl-CoA + NADPH + H+ (R01977, EC 1.1.1.36). Catalysed by acetoacetyl-CoA reductase: phbB (RSc1633).
- alpha-D-Glucose => alpha-D-Glucose 6-phosphate. ATP + alpha-D-Glucose <=> ADP + alpha-D-Glucose 6-phosphate (R01786, EC 2.7.1.2). Catalysed by glucokinase: glk (RSp1557).
- Hydrogen peroxide => Oxygen. 2 Hydrogen peroxide <=> Oxygen + 2 H2O (R00009, EC 1.11.1.6). Catalysed by catalase: katE (RSp1581).
- Acetate => Acetyl-CoA. ATP + Acetate + CoA <=> AMP + Diphosphate + Acetyl-CoA (R00235, EC 6.2.1.1). Catalysed by acetyl-CoA synthetase: acsA (RSc1952), RSp0651, RSp1265.
- 10-Formyltetrahydrofolate => 5,10-Methenyltetrahydrofolate. 5,10-Methenyltetrahydrofolate + H2O <=> 10-Formyltetrahydrofolate + H+ (R01655, EC 3.5.4.9). Catalysed by methylenetetrahydrofolate dehydrogenase (NADP+) / methenyltetrahydrofolate cyclohydrolase: folD (RSc1596).
- 5,10-Methenyltetrahydrofolate => 5,10-Methylenetetrahydrofolate. 5,10-Methylenetetrahydrofolate + NADP+ <=> 5,10-Methenyltetrahydrofolate + NADPH (R01220, EC 1.5.1.5). Catalysed by methylenetetrahydrofolate dehydrogenase (NADP+) / methenyltetrahydrofolate cyclohydrolase: folD.
- 5,10-Methylenetetrahydrofolate => 5-Methyltetrahydrofolate. 5-Methyltetrahydrofolate + NAD+ <=> 5,10-Methylenetetrahydrofolate + NADH + H+ (R07168, EC 1.5.1.54). Catalysed by methylenetetrahydrofolate reductase (NADH): metF (RSc0091).
- Propanoyl-CoA => Propenoyl-CoA. Electron-transferring flavoprotein + Propanoyl-CoA <=> Reduced electron-transferring flavoprotein + Propenoyl-CoA (R04432, EC 1.3.8.1). Catalysed by butyryl-CoA dehydrogenase: RSc0274.
- 3-Oxopropanoate => Acetyl-CoA. 3-Oxopropanoate + CoA + NAD+ <=> Acetyl-CoA + CO2 + NADH + H+ (R00705, EC 1.2.1.18, 1.2.1.27). Catalysed by malonate-semialdehyde dehydrogenase (acetylating) / methylmalonate-semialdehyde dehydrogenase: RSc2536, mmsA (RSp0650), RSp1055.
- 3-Oxopropanoate => Acetyl-CoA. 3-Oxopropanoate + CoA + NADP+ <=> Acetyl-CoA + CO2 + NADPH + H+ (R00706, EC 1.2.1.18). Catalysed by malonate-semialdehyde dehydrogenase (acetylating) / methylmalonate-semialdehyde dehydrogenase: RSc2536, mmsA, RSp1055.
- 2-Dehydro-3-deoxy-D-gluconate => 2-Dehydro-3-deoxy-6-phospho-D-gluconate. ATP + 2-Dehydro-3-deoxy-D-gluconate <=> ADP + 2-Dehydro-3-deoxy-6-phospho-D-gluconate (R01541, EC 2.7.1.45). Catalysed by 2-dehydro-3-deoxygluconokinase: RSp1184.
- (S)-Malate <=> Pyruvate + CO2. (S)-Malate + NADP+ <=> Pyruvate + CO2 + NADPH + H+ (R00216, EC 1.1.1.40). Catalysed by malate dehydrogenase (oxaloacetate-decarboxylating)(NADP+): maeB1 (RSc2123), maeB2 (RSc2767).
- D-Ribose 5-phosphate <=> 5-Phospho-alpha-D-ribose 1-diphosphate. ATP + D-Ribose 5-phosphate <=> AMP + 5-Phospho-alpha-D-ribose 1-diphosphate (R01049, EC 2.7.6.1). Catalysed by ribose-phosphate pyrophosphokinase: RSc0202, prsA (RSc0395).
- 2-Oxoglutarate <=> L-Glutamate. L-Glutamate + NADP+ + H2O <=> 2-Oxoglutarate + Ammonia + NADPH + H+ (R00248, EC 1.4.1.3). Catalysed by glutamate dehydrogenase (NAD(P)+): gdhA (RSc0480).
- Pyruvate => Acetyl-CoA. Pyruvate + CoA + NAD+ <=> Acetyl-CoA + CO2 + NADH + H+ (R00209, EC 1.2.1.104). Catalysed by pyruvate dehydrogenase E1 component: aceE (RSc1600); dihydrolipoyl dehydrogenase: RSc1271, lpdA; pyruvate dehydrogenase E2 component (dihydrolipoyllysine-residue acetyltransferase): aceF (RSc1601).
- Succinate semialdehyde <=> 4-Hydroxybutanoic acid. 4-Hydroxybutanoic acid + NAD+ <=> Succinate semialdehyde + NADH + H+ (R01644, EC 1.1.1.61). Catalysed by 4-hydroxybutyrate dehydrogenase: gbd1 (RSc1771), gbd2 (RSp0986).
- Butanoyl-CoA => Crotonoyl-CoA. Butanoyl-CoA + FAD <=> FADH2 + Crotonoyl-CoA (R01175, EC 1.3.8.1). Catalysed by butyryl-CoA dehydrogenase: RSc0274.
- (S)-3-Hydroxybutanoyl-CoA <=> Acetoacetyl-CoA. (S)-3-Hydroxybutanoyl-CoA + NADP+ <=> Acetoacetyl-CoA + NADPH + H+ (R01976, EC 1.1.1.157). Catalysed by 3-hydroxybutyryl-CoA dehydrogenase: paaH1 (RSc0244), paaH2 (RSc2013).
- 2-Oxoglutarate => Succinyl-CoA. 2-Oxoglutarate + CoA + NAD+ <=> Succinyl-CoA + CO2 + NADH + H+ (R08549, EC 1.2.1.105). Catalysed by 2-oxoglutarate dehydrogenase E1 component: odhA, sucA; dihydrolipoyl dehydrogenase: RSc1271, lpdA; 2-oxoglutarate dehydrogenase E2 component (dihydrolipoamide succinyltransferase): sucB.
- alpha-D-Glucose 6-phosphate <=> beta-D-Fructose 6-phosphate (R02740, EC 5.3.1.9). Catalysed by glucose-6-phosphate isomerase: pgi.
- L-Serine => Ammonia + Pyruvate. L-Serine <=> Pyruvate + Ammonia (R00220, EC 4.3.1.17, 4.3.1.19). Catalysed by L-serine dehydratase: sda2b (RSc1100), sdaA2 (RSc3296), sdaA1 (RSp0045); threonine dehydratase: ilvA (RSc0449), RSc0948.
- Formate => CO2. Formate + NAD+ <=> H+ + CO2 + NADH (R00519, EC 1.17.1.9). Catalysed by formate dehydrogenase major subunit: RSc2373; formate dehydrogenase iron-sulfur subunit: RSc2372; formate dehydrogenase subunit gamma: putative formate dehydrogenase (RSc2370).
- Dimethylamine => Methylamine. Dimethylamine + H2O + Electron-transferring flavoprotein <=> Methylamine + Formaldehyde + Reduced electron-transferring flavoprotein (R01588, EC 1.5.8.1). Catalysed by dimethylamine/trimethylamine dehydrogenase: RSp0682.
- Trimethylamine => Dimethylamine. Trimethylamine + H2O + Electron-transferring flavoprotein <=> Dimethylamine + Formaldehyde + Reduced electron-transferring flavoprotein (R02511, EC 1.5.8.2). Catalysed by dimethylamine/trimethylamine dehydrogenase: RSp0682.
- D-Gluconic acid => 6-Phospho-D-gluconate. ATP + D-Gluconic acid <=> ADP + 6-Phospho-D-gluconate (R01737, EC 2.7.1.12). Catalysed by gluconokinase: gntK (RSc0441), RSp0946.
- Formaldehyde => Formate. S-Formylglutathione + H2O <=> Formate + Glutathione (R00527, EC 3.1.2.12). Catalysed by S-formylglutathione hydrolase: RSc0604.
- Formaldehyde => Formate. Formaldehyde + NAD+ + H2O <=> Formate + NADH + H+ (R00604, EC 1.2.1.46). Catalysed by glutathione-independent formaldehyde dehydrogenase: fdhA (RSp0053).
- Formaldehyde => Formate. S-(Hydroxymethyl)glutathione + NAD+ <=> S-Formylglutathione + NADH + H+ (R06983, EC 1.1.1.284). Catalysed by S-(hydroxymethyl)glutathione dehydrogenase / alcohol dehydrogenase: adhC2 (RSc0605), adhC1 (RSp0069).
- D-Glucono-1,5-lactone => D-Gluconic acid. D-Glucono-1,5-lactone + H2O <=> D-Gluconic acid (R01519, EC 3.1.1.17). Catalysed by gluconolactonase: RSp0824.

[Modules complete in this genome]
- Serine biosynthesis, glycerate-3P => serine (M00020)
- Cysteine biosynthesis, serine => cysteine (M00021)
- Citrate cycle, first carbon oxidation, oxaloacetate => 2-oxoglutarate (M00010)
- Citrate cycle, second carbon oxidation, 2-oxoglutarate => oxaloacetate (M00011)
- Glyoxylate cycle (M00012)
- Glycolysis, core module involving three-carbon compounds (M00002)
- PRPP biosynthesis, ribose-5P => PRPP (M00005)
- Pentose phosphate pathway, non-oxidative phase, fructose-6P => ribose-5P (M00007)
- Entner-Doudoroff pathway, glucose-6P => glyceraldehyde-3P + pyruvate (M00008)
- Citrate cycle (TCA cycle, Krebs cycle) (M00009)
- Glycine cleavage system (M00621)
- CAM (Crassulacean acid metabolism), dark (M00168)
- Pyruvate oxidation, pyruvate => acetyl-CoA (M00307)
- Methylcitrate cycle (M00982)
